A KEGG organism pathway
Organism: Ponticoccus alexandrii (Prokaryotes > Bacteria > Alphaproteobacteria > Ponticoccus) (part 1 of 2)
Projected from a reference pathway through KEGG orthologs, so not all of it need apply to this organism.

## Reaction sequence 1
1) Uroporphyrinogen III => Precorrin 2. 2 S-Adenosyl-L-methionine + Uroporphyrinogen III <=> 2 S-Adenosyl-L-homocysteine + Precorrin 2 (R03194, EC 2.1.1.107). Catalysed by uroporphyrin-III C-methyltransferase / precorrin-2 dehydrogenase / sirohydrochlorin ferrochelatase: cobA (GQA70_21175); uroporphyrin-III C-methyltransferase: cobA (GQA70_02275), cobA (GQA70_12010).
2) Precorrin 2 => Precorrin 3A. S-Adenosyl-L-methionine + Precorrin 2 <=> S-Adenosyl-L-homocysteine + Precorrin 3A + H+ (R03948, EC 2.1.1.130). Catalysed by precorrin-2/cobalt-factor-2 C20-methyltransferase: cobI (GQA70_02240).
3) Precorrin 3A => Precorrin 3B. Precorrin 3A + Oxygen + NADH + H+ <=> Precorrin 3B + NAD+ + H2O (R05217, EC 1.14.13.83). Catalysed by precorrin-3B synthase: cobG (GQA70_02230).
4) Precorrin 3B => Precorrin 4. S-Adenosyl-L-methionine + Precorrin 3B <=> S-Adenosyl-L-homocysteine + Precorrin 4 (R05180, EC 2.1.1.131). Catalysed by precorrin-3B C17-methyltransferase / cobalt-factor III methyltransferase: cobJ (GQA70_02245).
5) Precorrin 4 => Precorrin 5. S-Adenosyl-L-methionine + Precorrin 4 <=> S-Adenosyl-L-homocysteine + Precorrin 5 (R05181, EC 2.1.1.133). Catalysed by precorrin-4/cobalt-precorrin-4 C11-methyltransferase: cobM (GQA70_02265).
6) Precorrin 5 => Precorrin 6X. Precorrin 6X + Acetate + S-Adenosyl-L-homocysteine <=> Precorrin 5 + S-Adenosyl-L-methionine + H2O (R05219, EC 2.1.1.152). Catalysed by precorrin-6A synthase: GQA70_02280.
7) Precorrin 6X => Precorrin 6Y. Precorrin 6Y + NADP+ <=> Precorrin 6X + NADPH + H+ (R05150, EC 1.3.1.54). Catalysed by precorrin-6A/cobalt-precorrin-6A reductase: GQA70_02250.
8) Precorrin 6Y => Precorrin 8X. 2 S-Adenosyl-L-methionine + Precorrin 6Y <=> 2 S-Adenosyl-L-homocysteine + Precorrin 8X + CO2 (R05149, EC 2.1.1.132). Catalysed by precorrin-6B C5,15-methyltransferase / cobalt-precorrin-6B C5,C15-methyltransferase: GQA70_02255.
9) Precorrin 8X <=> Hydrogenobyrinate (R05177, EC 5.4.99.61). Catalysed by precorrin-8X/cobalt-precorrin-8 methylmutase: GQA70_02235.
10) Hydrogenobyrinate => Hydrogenobyrinate a,c diamide. Hydrogenobyrinate + 2 L-Glutamine + 2 ATP + 2 H2O <=> Hydrogenobyrinate a,c diamide + 2 Orthophosphate + 2 L-Glutamate + 2 ADP (R05224, EC 6.3.5.9). Catalysed by cobyrinic acid a,c-diamide synthase: GQA70_02270.
11) Hydrogenobyrinate a,c diamide => Cob(II)yrinate a,c diamide. Hydrogenobyrinate a,c diamide + Cobalt ion + ATP + H2O <=> Cob(II)yrinate a,c diamide + Orthophosphate + ADP + H+ (R05227, EC 6.6.1.2). Catalysed by cobaltochelatase CobN: cobN (GQA70_02225); cobaltochelatase CobS: cobS (GQA70_06225); cobaltochelatase CobT: cobT (GQA70_06215).

## Reaction sequence 2
1) Cob(II)yrinate a,c diamide => Adenosyl cobyrinate a,c diamide. 2 ATP + 2 Cob(II)yrinate a,c diamide + [Reduced NADPH---hemoprotein reductase] <=> 2 Triphosphate + 2 Adenosyl cobyrinate a,c diamide + [Oxidized NADPH---hemoprotein reductase] (R12184, EC 2.5.1.17). Catalysed by cob(I)alamin adenosyltransferase: GQA70_02320; cob(I)alamin adenosyltransferase: cobO (GQA70_02210).
2) Adenosyl cobyrinate a,c diamide => Adenosyl cobyrinate hexaamide. Adenosyl cobyrinate a,c diamide + 4 L-Glutamine + 4 ATP + 4 H2O <=> Adenosyl cobyrinate hexaamide + 4 L-Glutamate + 4 Orthophosphate + 4 ADP (R05225, EC 6.3.5.10). Catalysed by adenosylcobyric acid synthase: GQA70_02175.
3) Adenosyl cobyrinate hexaamide => Adenosyl cobinamide. ATP + Adenosyl cobyrinate hexaamide + (R)-1-Aminopropan-2-ol <=> ADP + Orthophosphate + Adenosyl cobinamide (R07302, EC 6.3.1.10). Catalysed by cobalamin biosynthesis protein CobC: GQA70_02170; adenosylcobinamide-phosphate synthase: cobD (GQA70_02165).
4) Adenosyl cobinamide => Adenosyl cobinamide phosphate. Adenosyl cobinamide + ATP <=> Adenosyl cobinamide phosphate + ADP (R05221, EC 2.7.1.156). Catalysed by adenosylcobinamide kinase / adenosylcobinamide-phosphate guanylyltransferase: cobU (GQA70_02150). Alternatively: Adenosyl cobinamide + GTP <=> Adenosyl cobinamide phosphate + GDP (R06558, EC 2.7.1.156). Catalysed by adenosylcobinamide kinase / adenosylcobinamide-phosphate guanylyltransferase: cobU.
* Alternative to steps 3-4: Adenosyl cobyrinate hexaamide => Adenosyl cobinamide phosphate. Adenosyl cobyrinate hexaamide + D-1-Aminopropan-2-ol O-phosphate + ATP <=> Adenosyl cobinamide phosphate + ADP + Orthophosphate (R06529, EC 6.3.1.10). Catalysed by cobalamin biosynthesis protein CobC: GQA70_02170; adenosylcobinamide-phosphate synthase: cobD.
5) Adenosyl cobinamide phosphate => Adenosine-GDP-cobinamide. Adenosyl cobinamide phosphate + GTP <=> Adenosine-GDP-cobinamide + Diphosphate (R05222, EC 2.7.7.62). Catalysed by adenosylcobinamide kinase / adenosylcobinamide-phosphate guanylyltransferase: cobU.
6) New starting compound: Dimethylbenzimidazole => N1-(5-Phospho-alpha-D-ribosyl)-5,6-dimethylbenzimidazole. Nicotinate D-ribonucleotide + Dimethylbenzimidazole <=> Nicotinate + N1-(5-Phospho-alpha-D-ribosyl)-5,6-dimethylbenzimidazole + H+ (R04148, EC 2.4.2.21). Catalysed by nicotinate-nucleotide--dimethylbenzimidazole phosphoribosyltransferase: cobT (GQA70_02145).
7) N1-(5-Phospho-alpha-D-ribosyl)-5,6-dimethylbenzimidazole => alpha-Ribazole. N1-(5-Phospho-alpha-D-ribosyl)-5,6-dimethylbenzimidazole + H2O <=> alpha-Ribazole + Orthophosphate (R04594, EC 3.1.3.73). Catalysed by alpha-ribazole phosphatase: GQA70_02155.
8) Adenosine-GDP-cobinamide + alpha-Ribazole => Cobamide coenzyme. Cobamide coenzyme + GMP <=> Adenosine-GDP-cobinamide + alpha-Ribazole (R05223, EC 2.7.8.26). Catalysed by adenosylcobinamide-GDP ribazoletransferase: cobS (GQA70_02140), GQA70_10555.

## Reaction sequence 3 (genes listed for only part of it)
1) GTP => Formamidopyrimidine nucleoside triphosphate. GTP + H2O <=> Formamidopyrimidine nucleoside triphosphate (R00428, EC 3.5.4.16). Catalysed by GTP cyclohydrolase IB: GQA70_06455.
2) Formamidopyrimidine nucleoside triphosphate => 2,5-Diaminopyrimidine nucleoside triphosphate. Formamidopyrimidine nucleoside triphosphate + H2O <=> 2,5-Diaminopyrimidine nucleoside triphosphate + Formate (R05046, EC 3.5.4.16). Catalysed by GTP cyclohydrolase IB: GQA70_06455.
3) 2,5-Diaminopyrimidine nucleoside triphosphate <=> 2,5-Diamino-6-(5'-triphosphoryl-3',4'-trihydroxy-2'-oxopentyl)-amino-4-oxopyrimidine (R05048, EC 3.5.4.16). Catalysed by GTP cyclohydrolase IB: GQA70_06455.
4) 2,5-Diamino-6-(5'-triphosphoryl-3',4'-trihydroxy-2'-oxopentyl)-amino-4-oxopyrimidine => 7,8-Dihydroneopterin 3'-triphosphate. 7,8-Dihydroneopterin 3'-triphosphate + H2O <=> 2,5-Diamino-6-(5'-triphosphoryl-3',4'-trihydroxy-2'-oxopentyl)-amino-4-oxopyrimidine (R04639, EC 3.5.4.16). Catalysed by GTP cyclohydrolase IB: GQA70_06455.
5) 7,8-Dihydroneopterin 3'-triphosphate => Dihydroneopterin phosphate. Reaction R04638. No gene is listed for this step.
6) Dihydroneopterin phosphate => 7,8-Dihydroneopterin. Reaction R04621. No gene is listed for this step.
* Alternative to steps 5-6: 7,8-Dihydroneopterin 3'-triphosphate => 7,8-Dihydroneopterin. 7,8-Dihydroneopterin 3'-triphosphate + 3 H2O <=> 7,8-Dihydroneopterin + 3 Orthophosphate (R04620, EC 3.1.3.1). Catalysed by alkaline phosphatase D: GQA70_15950.
7) 7,8-Dihydroneopterin => 6-(Hydroxymethyl)-7,8-dihydropterin. 7,8-Dihydroneopterin <=> Glycolaldehyde + 6-(Hydroxymethyl)-7,8-dihydropterin (R03504, EC 4.1.2.25). Catalysed by 7,8-dihydroneopterin aldolase/epimerase/oxygenase: GQA70_09960.
8) 6-(Hydroxymethyl)-7,8-dihydropterin => 6-Hydroxymethyl-7,8-dihydropterin diphosphate. ATP + 6-(Hydroxymethyl)-7,8-dihydropterin <=> AMP + 6-Hydroxymethyl-7,8-dihydropterin diphosphate (R03503, EC 2.7.6.3). Catalysed by 2-amino-4-hydroxy-6-hydroxymethyldihydropteridine diphosphokinase: folK (GQA70_04565).
9) From the product of step 7: 6-(Hydroxymethyl)-7,8-dihydropterin => Dihydropteroate. 6-(Hydroxymethyl)-7,8-dihydropterin + 4-Aminobenzoate <=> Dihydropteroate + H2O (R03066, EC 2.5.1.15). Catalysed by dihydropteroate synthase: folP (GQA70_09965).
10) From the product of step 8: 6-Hydroxymethyl-7,8-dihydropterin diphosphate => Dihydropteroate. 6-Hydroxymethyl-7,8-dihydropterin diphosphate + 4-Aminobenzoate <=> Diphosphate + Dihydropteroate (R03067, EC 2.5.1.15). Catalysed by dihydropteroate synthase: folP.
11) Dihydropteroate => Dihydrofolate. ATP + Dihydropteroate + L-Glutamate <=> ADP + Orthophosphate + Dihydrofolate (R02237, EC 6.3.2.12, 6.3.2.17). Catalysed by dihydrofolate synthase / folylpolyglutamate synthase: GQA70_01195.
12) Dihydrofolate <=> Tetrahydrofolate. Tetrahydrofolate + NAD+ <=> Dihydrofolate + NADH + H+ (R00936, EC 1.5.1.3). Catalysed by dihydrofolate reductase: GQA70_03740. Alternatively: Tetrahydrofolate + NADP+ <=> Dihydrofolate + NADPH + H+ (R00939, EC 1.5.1.3). Catalysed by dihydrofolate reductase: GQA70_03740.

## Reaction sequence 4
1) UMP <=> UDP. ATP + UMP <=> ADP + UDP (R00158, EC 2.7.4.22). Catalysed by uridylate kinase: GQA70_10015.
2) UDP <=> UTP. ATP + UDP <=> ADP + UTP (R00156, EC 2.7.4.6). Catalysed by nucleoside-diphosphate kinase: GQA70_08020.
3) UTP => CTP. ATP + UTP + Ammonia <=> ADP + Orthophosphate + CTP (R00571, EC 6.3.4.2). Catalysed by CTP synthase: GQA70_12895. Alternatively: ATP + UTP + L-Glutamine + H2O <=> ADP + Orthophosphate + CTP + L-Glutamate (R00573, EC 6.3.4.2). Catalysed by CTP synthase: GQA70_12895.
4) CTP <=> CDP. ATP + CDP <=> ADP + CTP (R00570, EC 2.7.4.6). Catalysed by nucleoside-diphosphate kinase: GQA70_08020.

## Reaction sequence 5
1) L-Aspartate => Iminoaspartate. L-Aspartate + Oxygen <=> Iminoaspartate + Hydrogen peroxide (R00481, EC 1.4.3.16). Catalysed by L-aspartate oxidase: GQA70_21700.
2) Iminoaspartate => Quinolinate. Quinolinate + 2 H2O + Orthophosphate <=> Iminoaspartate + Glycerone phosphate (R04292, EC 2.5.1.72). Catalysed by quinolinate synthase: nadA (GQA70_21695).
3) Quinolinate => Nicotinate D-ribonucleotide. Nicotinate D-ribonucleotide + Diphosphate + CO2 <=> Quinolinate + 5-Phospho-alpha-D-ribose 1-diphosphate (R03348, EC 2.4.2.19). Catalysed by nicotinate-nucleotide pyrophosphorylase (carboxylating): nadC (GQA70_21705).
4) Nicotinate D-ribonucleotide => Deamino-NAD+. ATP + Nicotinate D-ribonucleotide <=> Diphosphate + Deamino-NAD+ (R03005, EC 2.7.7.18). Catalysed by nicotinate-nucleotide adenylyltransferase: GQA70_02815.
5) Deamino-NAD+ => NAD+. ATP + Deamino-NAD+ + Ammonia <=> AMP + Diphosphate + NAD+ (R00189, EC 6.3.1.5). Catalysed by NAD+ synthase: GQA70_00565.

## Reaction sequence 6
1) Pantothenate => D-4'-Phosphopantothenate. ATP + Pantothenate <=> ADP + D-4'-Phosphopantothenate (R03018, EC 2.7.1.33). Catalysed by type III pantothenate kinase: GQA70_10930.
2) D-4'-Phosphopantothenate => (R)-4'-Phosphopantothenoyl-L-cysteine. CTP + D-4'-Phosphopantothenate + L-Cysteine <=> CMP + Diphosphate + (R)-4'-Phosphopantothenoyl-L-cysteine (R04231, EC 6.3.2.5). Catalysed by phosphopantothenoylcysteine decarboxylase / phosphopantothenate---cysteine ligase: coaBC (GQA70_16245).
3) (R)-4'-Phosphopantothenoyl-L-cysteine => Pantetheine 4'-phosphate. (R)-4'-Phosphopantothenoyl-L-cysteine <=> Pantetheine 4'-phosphate + CO2 (R03269, EC 4.1.1.36). Catalysed by phosphopantothenoylcysteine decarboxylase / phosphopantothenate---cysteine ligase: coaBC.
4) Pantetheine 4'-phosphate => Dephospho-CoA. ATP + Pantetheine 4'-phosphate <=> Diphosphate + Dephospho-CoA (R03035, EC 2.7.7.3). Catalysed by pantetheine-phosphate adenylyltransferase: coaD (GQA70_11870).
5) Dephospho-CoA => CoA. ATP + Dephospho-CoA <=> ADP + CoA (R00130, EC 2.7.1.24). Catalysed by dephospho-CoA kinase: GQA70_19390.

## Reaction sequence 7
1) GTP => (8S)-3',8-Cyclo-7,8-dihydroguanosine 5'-triphosphate. GTP + S-Adenosyl-L-methionine + Reduced acceptor <=> (8S)-3',8-Cyclo-7,8-dihydroguanosine 5'-triphosphate + 5'-Deoxyadenosine + L-Methionine + Acceptor (R09394, EC 4.1.99.22). Catalysed by GTP 3',8-cyclase: moaA (GQA70_08235).
2) (8S)-3',8-Cyclo-7,8-dihydroguanosine 5'-triphosphate => Precursor Z. (8S)-3',8-Cyclo-7,8-dihydroguanosine 5'-triphosphate + H2O <=> Precursor Z + Diphosphate (R11372, EC 4.6.1.17). Catalysed by cyclic pyranopterin monophosphate synthase: moaC (GQA70_08435).
3) Precursor Z => Molybdopterin. Precursor Z + 2 Thiocarboxy-[sulfur-carrier protein] <=> Molybdopterin + 2 Sulfur-carrier protein (R09395, EC 2.8.1.12). Catalysed by molybdopterin synthase catalytic subunit: GQA70_03665.
4) Molybdopterin => Adenylated molybdopterin. ATP + Molybdopterin <=> Diphosphate + Adenylated molybdopterin (R09726, EC 2.7.7.75). Catalysed by molybdopterin adenylyltransferase: moaB (GQA70_17805).
5) Adenylated molybdopterin => Molybdoenzyme molybdenum cofactor. Adenylated molybdopterin + Molybdate <=> Molybdoenzyme molybdenum cofactor + AMP + H2O (R09735, EC 2.10.1.1). Catalysed by molybdopterin molybdotransferase: GQA70_08430, GQA70_16425.

## Reaction sequence 8
1) IMP => N6-(1,2-Dicarboxyethyl)-AMP. GTP + IMP + L-Aspartate <=> GDP + Orthophosphate + N6-(1,2-Dicarboxyethyl)-AMP (R01135, EC 6.3.4.4). Catalysed by adenylosuccinate synthase: GQA70_18380.
2) N6-(1,2-Dicarboxyethyl)-AMP => AMP. N6-(1,2-Dicarboxyethyl)-AMP <=> Fumarate + AMP (R01083, EC 4.3.2.2). Catalysed by adenylosuccinate lyase: GQA70_12525.
3) AMP => ADP. ATP + AMP <=> 2 ADP (R00127, EC 2.7.4.3). Catalysed by adenylate kinase: GQA70_07110, GQA70_16885.
4) ADP => ATP. ATP + NDP <=> ADP + Nucleoside triphosphate (R00331, EC 2.7.4.6). Catalysed by nucleoside-diphosphate kinase: GQA70_08020.

## Reaction sequence 9
1) Tetrahydrofolate => 5,10-Methylenetetrahydrofolate. 5,10-Methylenetetrahydrofolate + Glycine + H2O <=> Tetrahydrofolate + L-Serine (R00945, EC 2.1.2.1). Catalysed by glycine hydroxymethyltransferase: GQA70_02395, GQA70_20975, GQA70_23255.
2) 5,10-Methylenetetrahydrofolate <=> 5,10-Methenyltetrahydrofolate. 5,10-Methylenetetrahydrofolate + NADP+ <=> 5,10-Methenyltetrahydrofolate + NADPH (R01220, EC 1.5.1.5). Catalysed by methylenetetrahydrofolate dehydrogenase (NADP+) / methenyltetrahydrofolate cyclohydrolase: folD (GQA70_15245), folD (GQA70_21020), folD (GQA70_23200), GQA70_23205.
3) 5,10-Methenyltetrahydrofolate <=> 10-Formyltetrahydrofolate. 5,10-Methenyltetrahydrofolate + H2O <=> 10-Formyltetrahydrofolate + H+ (R01655, EC 3.5.4.9). Catalysed by methylenetetrahydrofolate dehydrogenase (NADP+) / methenyltetrahydrofolate cyclohydrolase: folD, GQA70_23205.
4) 10-Formyltetrahydrofolate => Tetrahydrofolate. Tetrahydrofolate + Formate + ATP <=> ADP + Orthophosphate + 10-Formyltetrahydrofolate (R00943, EC 6.3.4.3). Catalysed by formate--tetrahydrofolate ligase: GQA70_15250, GQA70_23195.

## Reaction sequence 10
1) Octanoyl-[acp] => [Lipoyl-carrier protein E2]-N6-octanoyl-L-lysine. Octanoyl-[acp] + Lipoyl-carrier protein E2 <=> [Lipoyl-carrier protein E2]-N6-octanoyl-L-lysine + Acyl-carrier protein (R12427, EC 2.3.1.181). Catalysed by lipoyl(octanoyl) transferase: lipB (GQA70_11235).
2) [Lipoyl-carrier protein E2]-N6-octanoyl-L-lysine => Enzyme N6-(dihydrolipoyl)lysine. [Lipoyl-carrier protein E2]-N6-octanoyl-L-lysine + [Fe-S] cluster scaffold protein carrying a [4Fe-4S]2+ cluster + 2 S-Adenosyl-L-methionine + 2 Reduced [2Fe-2S] ferredoxin + 8 H+ <=> Enzyme N6-(dihydrolipoyl)lysine + [Fe-S] cluster scaffold protein + 2 Hydrogen sulfide + 4 Fe2+ + 2 L-Methionine + 2 5'-Deoxyadenosine + 2 Oxidized [2Fe-2S] ferredoxin (R12423, EC 2.8.1.8). Catalysed by lipoyl synthase: lipA (GQA70_10820).
3) From the substrate of step 1: Octanoyl-[acp] => [Glycine cleavage system H]-N6-octanoyl-L-lysine. Octanoyl-[acp] + Glycine cleavage system H <=> [Glycine cleavage system H]-N6-octanoyl-L-lysine + Acyl-carrier protein (R12428, EC 2.3.1.181). Catalysed by lipoyl(octanoyl) transferase: lipB.
4) [Glycine cleavage system H]-N6-octanoyl-L-lysine => Dihydrolipoylprotein. [Glycine cleavage system H]-N6-octanoyl-L-lysine + [Fe-S] cluster scaffold protein carrying a [4Fe-4S]2+ cluster + 2 S-Adenosyl-L-methionine + 2 Reduced [2Fe-2S] ferredoxin + 8 H+ <=> Dihydrolipoylprotein + [Fe-S] cluster scaffold protein + 2 Hydrogen sulfide + 4 Fe2+ + 2 L-Methionine + 2 5'-Deoxyadenosine + 2 Oxidized [2Fe-2S] ferredoxin (R12424, EC 2.8.1.8). Catalysed by lipoyl synthase: lipA.

## Reaction sequence 11
1) L-Glutamate => gamma-L-Glutamyl-L-cysteine. ATP + L-Glutamate + L-Cysteine <=> ADP + Orthophosphate + gamma-L-Glutamyl-L-cysteine (R00894, EC 6.3.2.2). Catalysed by glutamate---cysteine ligase: GQA70_03245.
2) gamma-L-Glutamyl-L-cysteine => Glutathione. ATP + gamma-L-Glutamyl-L-cysteine + Glycine <=> ADP + Orthophosphate + Glutathione (R00497, EC 6.3.2.3). Catalysed by glutathione synthase: gshB (GQA70_16280).

## Reaction sequence 12 (genes listed for only part of it)
1) Uroporphyrinogen III => Precorrin 2. Reaction R03194 (cobA), as in step 1 of reaction sequence 1.
2) Precorrin 2 => Sirohydrochlorin. Precorrin 2 + NAD+ <=> Sirohydrochlorin + NADH + H+ (R03947, EC 1.3.1.76). Catalysed by uroporphyrin-III C-methyltransferase / precorrin-2 dehydrogenase / sirohydrochlorin ferrochelatase: cobA.
3) Sirohydrochlorin => Cobalt-sirohydrochlorin. Reaction R05807. No gene is listed for this step.
4) Cobalt-sirohydrochlorin => Cobalt-factor III. Cobalt-sirohydrochlorin + S-Adenosyl-L-methionine <=> Cobalt-factor III + S-Adenosyl-L-homocysteine (R05808, EC 2.1.1.151). Catalysed by precorrin-2/cobalt-factor-2 C20-methyltransferase: cobI.
5) Cobalt-factor III => Cobalt-precorrin 4. S-Adenosyl-L-methionine + Cobalt-factor III + Reduced acceptor <=> S-Adenosyl-L-homocysteine + Cobalt-precorrin 4 + Acceptor (R11580, EC 2.1.1.272). Catalysed by precorrin-3B C17-methyltransferase / cobalt-factor III methyltransferase: cobJ.
6) Cobalt-precorrin 4 => Cobalt-precorrin 5A. Cobalt-precorrin 4 + S-Adenosyl-L-methionine <=> Cobalt-precorrin 5A + S-Adenosyl-L-homocysteine (R05810, EC 2.1.1.271). Catalysed by precorrin-4/cobalt-precorrin-4 C11-methyltransferase: cobM.
7) Cobalt-precorrin 5A => Cobalt-precorrin 5B. Cobalt-precorrin 5A + H2O <=> Cobalt-precorrin 5B + Acetaldehyde (R07772, EC 3.7.1.12). Catalysed by cobalt-precorrin 5A hydrolase: GQA70_02260.
8) Cobalt-precorrin 5B => Cobalt-precorrin 6. Reaction R07773. No gene is listed for this step.
9) Cobalt-precorrin 6 => Cobalt-dihydro-precorrin 6. Cobalt-precorrin 6 + NADH + H+ <=> Cobalt-dihydro-precorrin 6 + NAD+ (R05812, EC 1.3.1.106). Catalysed by precorrin-6A/cobalt-precorrin-6A reductase: GQA70_02250.
10) Cobalt-dihydro-precorrin 6 => Cobalt-precorrin 7. Cobalt-dihydro-precorrin 6 + S-Adenosyl-L-methionine <=> Cobalt-precorrin 7 + S-Adenosyl-L-homocysteine + CO2 (R07774, EC 2.1.1.196). Catalysed by precorrin-6B C5,15-methyltransferase / cobalt-precorrin-6B C5,C15-methyltransferase: GQA70_02255.
11) Cobalt-precorrin 7 => Cobalt-precorrin 8. Cobalt-precorrin 7 + S-Adenosyl-L-methionine <=> Cobalt-precorrin 8 + S-Adenosyl-L-homocysteine (R07775, EC 2.1.1.289). Catalysed by precorrin-6B C5,15-methyltransferase / cobalt-precorrin-6B C5,C15-methyltransferase: GQA70_02255.
12) Cobalt-precorrin 8 <=> Cobyrinate (R05814, EC 5.4.99.60). Catalysed by precorrin-8X/cobalt-precorrin-8 methylmutase: GQA70_02235.
13) Cobyrinate => Cob(II)yrinate a,c diamide. Cobyrinate + 2 L-Glutamine + 2 ATP + 2 H2O <=> Cob(II)yrinate a,c diamide + 2 L-Glutamate + 2 ADP + 2 Orthophosphate (R05815, EC 6.3.5.11). Catalysed by cobyrinic acid a,c-diamide synthase: GQA70_02270.

## Reaction sequence 13 (genes listed for only part of it)
1) L-Glutamate => L-Glutamyl-tRNA(Glu). tRNA(Glu) + L-Glutamate + ATP <=> L-Glutamyl-tRNA(Glu) + Diphosphate + AMP (R05578, EC 6.1.1.17). Catalysed by glutamyl-tRNA synthetase: GQA70_08415, GQA70_19060.
2) L-Glutamyl-tRNA(Glu) => (S)-4-Amino-5-oxopentanoate. Reaction R04109. No gene is listed for this step.
3) (S)-4-Amino-5-oxopentanoate => 5-Aminolevulinate. Reaction R02272. No gene is listed for this step.
4) 5-Aminolevulinate => Porphobilinogen. 2 5-Aminolevulinate <=> Porphobilinogen + 2 H2O (R00036, EC 4.2.1.24). Catalysed by porphobilinogen synthase: hemB (GQA70_07690).
5) Porphobilinogen => Hydroxymethylbilane. 4 Porphobilinogen + H2O <=> Hydroxymethylbilane + 4 Ammonia (R00084, EC 2.5.1.61). Catalysed by hydroxymethylbilane synthase: hemC (GQA70_17325).
6) Hydroxymethylbilane => Uroporphyrinogen III. Hydroxymethylbilane <=> Uroporphyrinogen III + H2O (R03165, EC 4.2.1.75). Catalysed by uroporphyrinogen-III synthase: GQA70_00480.
7) Uroporphyrinogen III => Coproporphyrinogen III. Uroporphyrinogen III <=> Coproporphyrinogen III + 4 CO2 (R03197, EC 4.1.1.37). Catalysed by uroporphyrinogen decarboxylase: GQA70_17320.
8) Coproporphyrinogen III => Protoporphyrinogen IX. Coproporphyrinogen III + Oxygen <=> Protoporphyrinogen IX + 2 CO2 + 2 H2O (R03220, EC 1.3.3.3). Catalysed by coproporphyrinogen III oxidase: hemF (GQA70_17695). Alternatively: Coproporphyrinogen III + 2 S-Adenosyl-L-methionine <=> Protoporphyrinogen IX + 2 CO2 + 2 L-Methionine + 2 5'-Deoxyadenosine (R06895, EC 1.3.98.3). Catalysed by oxygen-independent coproporphyrinogen III oxidase: hemN (GQA70_14140).
9) Protoporphyrinogen IX => Protoporphyrin. Protoporphyrinogen IX + 3 Acceptor <=> Protoporphyrin + 3 Reduced acceptor (R12605, EC 1.3.99.-). Catalysed by protoporphyrinogen IX oxidase: GQA70_01085.
10) Protoporphyrin => Heme. Protoporphyrin + Fe2+ <=> Heme + 2 H+ (R00310, EC 4.98.1.1). Catalysed by protoporphyrin/coproporphyrin ferrochelatase: GQA70_19200.

## Reaction sequence 14
1) GTP => 2,5-Diamino-6-(5-phospho-D-ribosylamino)pyrimidin-4(3H)-one. GTP + 4 H2O <=> Formate + 2,5-Diamino-6-(5-phospho-D-ribosylamino)pyrimidin-4(3H)-one + 2 Orthophosphate (R00425, EC 3.5.4.25). Catalysed by GTP cyclohydrolase II: ribA (GQA70_15910); 3,4-dihydroxy 2-butanone 4-phosphate synthase / GTP cyclohydrolase II: ribB (GQA70_05945).

The pathway described above: Biosynthesis of cofactors - Ponticoccus alexandrii
KEGG pathway palx01240
Class: Pathway map
